Flavonoid, isoflavonoid, and polyphenol metabolism in Escherichia coli 2865200
Subsystem of AGORA2 Escherichia coli 2865200, a genome-scale metabolic model of Escherichia coli 2865200, version 2.01. It holds 23 reactions and 21 genes.

reaction | equation | compartment | EC | gene rule | PMID
S-Adenosyl-L-methionine:zymosterol C-methyltransferase | S-Adenosyl-L-methionine + zymosterol <=> S-Adenosyl-L-homocysteine + Fecosterol + H+ | cytosol | - | WP_000816232.1 or EC2865200_RS10370 | -
S-Adenosyl-L-methionine: Cycloartenol Methyltransferase | S-Adenosyl-L-methionine + Cycloartenol <=> 24-Methylenecycloartanol + S-Adenosyl-L-homocysteine + H+ | cytosol | - | WP_000816232.1 or EC2865200_RS10370 | -
S-Adenosyl-L-methionine:cytochrome-c-L-lysine N6-methyltransferase | Protein N6,N6-dimethyl-L-lysine + S-Adenosyl-L-methionine <=> Protein N6,N6,N6-trimethyl-L-lysine + S-Adenosyl-L-homocysteine | cytosol | - | EC2865200_RS13160 | -
S-Adenosyl-L-methionine:calmodulin-L-lysine N6-methyltransferase | S-Adenosyl-L-methionine + Calmodulin L-lysine <=> S-Adenosyl-L-homocysteine + Calmodulin N6-methyl-L-lysine + H+ | cytosol | - | EC2865200_RS13160 | -
S-adenosyl-L-methionine:16-methoxy-2,3-dihydro-3-hydroxytabersonine N-methyltransferase | 16-Methoxy-2,3-dihydro-3-hydroxytabersonine + S-Adenosyl-L-methionine <=> S-Adenosyl-L-homocysteine + Deacetoxyvindoline + H+ | cytosol | - | EC2865200_RS23930 or WP_000805455.1 | -
S-Adenosyl-L-methionine:5,7,4-trihydroxyflavone 4-O-methyltransferase | S-Adenosyl-L-methionine + Apigenin <=> Acacetin + S-Adenosyl-L-homocysteine + H+ | cytosol | - | EC2865200_RS15970 or WP_000098911.1 | -
hydroxycinnamoyl-CoA:anthocyanidin 3,5-diglucoside 5-O-glucoside-6-O-hydroxycinnamoyltransferase | Caffeoyl-CoA + Pelargonidin 3,5-di-beta-D-glucoside <=> CoA + H+ + Pelargonidin 3-glucoside 5-caffeoylglucoside | cytosol | - | EC2865200_RS05770 | -
hydroxycinnamoyl-CoA:anthocyanidin 3,5-diglucoside 5-O-glucoside-6-O-hydroxycinnamoyltransferase | Caffeoyl-CoA + Delphinidin 3,5-diglucoside <=> CoA + Delphinidin 3-glucoside 5-caffoyl-glucoside + H+ | cytosol | - | EC2865200_RS05770 | -
hydroxycinnamoyl-CoA:anthocyanidin 3,5-diglucoside 5-O-glucoside-6-O-hydroxycinnamoyltransferase | 4-coumaroyl-CoA(4-) + Pelargonidin 3,5-di-beta-D-glucoside <=> Pelargonidin 3-O-beta-D-glucoside 5-O-(6-coumaroyl-beta-D-glucoside) + CoA | cytosol | - | EC2865200_RS05770 | -
hydroxycinnamoyl-CoA:anthocyanidin 3,5-diglucoside 5-O-glucoside-6-O-hydroxycinnamoyltransferase | 4-coumaroyl-CoA(4-) + Delphinidin 3,5-diglucoside <=> Delphinidin 3-O-beta-D-glucoside 5-O-(6-coumaroyl-beta-D-glucoside) + CoA | cytosol | - | EC2865200_RS05770 | -
hydroxycinnamoyl-CoA:anthocyanidin 3,5-diglucoside 5-O-glucoside-6-O-hydroxycinnamoyltransferase | Caffeoyl-CoA + Cyanin <=> Cyanidin 3-glucoside 5-caffeoylglucoside + CoA + H+ | cytosol | - | EC2865200_RS05770 | -
hydroxycinnamoyl-CoA:anthocyanidin 3,5-diglucoside 5-O-glucoside-6-O-hydroxycinnamoyltransferase | 4-coumaroyl-CoA(4-) + Cyanin <=> Cyanidin 3-O-beta-D-glucoside 5-O-(6-coumaroyl-beta-D-glucoside) + CoA | cytosol | - | EC2865200_RS05770 | -
Kievitone-hydrate hydro-lyase | Kievitone hydrate <=> H2O + Kievitone | cytosol | - | EC2865200_RS17645 | -
4-Methylumbelliferyl-acetate acylhydrolase | 4-Methylumbelliferyl acetate + H2O <=> Acetate + H+ + Hymecromone | cytosol | - | EC2865200_RS21990 or WP_000801832.1 | -
Malonyl-CoA:anthranilate N-malonyltransferase | anthranilate + Malonyl-CoA <=> CoA + N-Malonylanthranilate | cytosol | - | EC2865200_RS23790 or WP_001186650.1 | -
(R)-mandelate:NAD+ 2-oxidoreductase | NAD+ + (R)-Mandelate <=> Benzoylformate + H+ + NADH | cytosol | - | EC2865200_RS07470 or WP_001289165.1 or WP_000799956.1 | -
quercetin:oxygen 2,3-oxidoreductase (decyclizing) | O2 + Quercetin <=> 2-Protocatechoylphloroglucinolcarboxylate + carbon monoxide | cytosol | - | WP_000639811.1 | -
(R)-(+)-Citronellal:NAD+ Oxidoreductase | H2O + NAD+ + (R)-(+)-Citronellal <=> Citronellate + 2 H+ + NADH | cytosol | - | WP_001289165.1 or EC2865200_RS07470 or WP_000799956.1 | -
(S)-(-)-Citronellal:NAD+ Oxidoreductase | H2O + NAD+ + (S)-3,7-Dimethyloct-6-enal <=> Citronellate + 2 H+ + NADH | cytosol | - | WP_000799956.1 or EC2865200_RS07470 or WP_001289165.1 | -
thiomorpholine-3-carboxylate:NADP+ 5,6-oxidoreductase | NADP+ + Thiomorpholine 3-carboxylate <=> 3,4-Dehydrothiomorpholine-3-carboxylate + H+ + NADPH | cytosol | - | EC2865200_RS19275 or WP_001028095.1 | -
thiomorpholine-3-carboxylate:NAD+ 5,6-oxidoreductase | NAD+ + Thiomorpholine 3-carboxylate <=> 3,4-Dehydrothiomorpholine-3-carboxylate + H+ + NADH | cytosol | - | EC2865200_RS19275 or WP_001028095.1 | -
violaxanthin-neoxanthin isomerase (epoxide-opening) | Violaxanthin <=> Neoxanthin | cytosol | - | EC2865200_RS20775 or EC2865200_RS02080 | -
violaxanthin-neoxanthin isomerase (epoxide-opening) | 9-cis-Neoxanthin <=> 9-cis-Violaxanthin | cytosol | - | EC2865200_RS02080 or EC2865200_RS20775 | -